Model Exported from COBRA Toolbox (Bhagyasri20/Bhagya-sri_projects): Fatty acid oxidation (part 6 of 8)
Organism: Homo sapiens
929 reactions and 87 genes.

557. RE3154 (RE3154C)
   Proton + Nicotinamide Adenine Dinucleotide Phosphate - Reduced + 3-Oxo-Tetracosa-9,12,15,18-All-Cis-Tetraenoyl Coenzyme A <-> Nicotinamide Adenine Dinucleotide Phosphate + 3(S)-Hydroxy-Tetracosa-12,15,18,21-All-Cis-Tetraenoyl Coenzyme A  (cytoplasm)
   Evidence: PMID 10970790

558. RE3175 (RE3175C)
   Proton + Nicotinamide Adenine Dinucleotide Phosphate - Reduced + 3-Oxo-Tetracosa-12,15,18,21-All-Cis-Tetraenoyl Coenzyme A <-> Nicotinamide Adenine Dinucleotide Phosphate + 3(S)-Hydroxy-Tetracosa-12,15,18,21-All-Cis-Tetraenoyl Coenzyme A  (cytoplasm)
   Evidence: PMID 10970790

559. RE3176 (RE3176C)
   3(S)-Hydroxy-Tetracosa-12,15,18,21-All-Cis-Tetraenoyl Coenzyme A <-> Water + Trans,Cis,Cis,Cis,Cis-2,12,15,18,21-Tetracosapentaenoyl Coenzyme A  (cytoplasm)
   Evidence: PMID 10970790

560. RE3173 (RE3173C)
   Proton + Nicotinamide Adenine Dinucleotide Phosphate - Reduced + Trans,Cis,Cis,Cis,Cis-2,12,15,18,21-Tetracosapentaenoyl Coenzyme A <-> Nicotinamide Adenine Dinucleotide Phosphate + 12Z,15Z,18Z,21Z-Tetracosatetraenoyl Coenzyme A  (cytoplasm)
   Evidence: PMID 10970790

561. Palmitoyl Coenzyme A Hydrolase (HMR_0394), EC 3.1.2.2
   Water + 12Z,15Z,18Z,21Z-Tetracosatetraenoyl Coenzyme A -> Proton + Coenzyme A + 12Z,15Z,18Z,21Z-Tetracosatetraenoic Acid  (cytoplasm)
   Genes: ACOT7 or ACOT2 or BAAT or ACOT4 or ACOT1 or ACOT6 or LOC344967

562. Acyl Coenzyme A Oxidase (RE3157X), EC 1.3.3.6
   Oxygen + Tetracosa-6,9,12,15,18-All-Cis-Pentaenoyl Coenzyme A -> Hydrogen Peroxide + Trans-2-All-Cis-6,9,12,15,18-Tetracosahexaenoyl Coenzyme A  (peroxisome)
   Genes: ACOX3 or ACOX2 or ACOX1
   Evidence: PMID 11734209

563. Enoyl Coenzyme A Hydratase (RE3159X), EC 4.2.1.17
   Water + Trans-2-All-Cis-6,9,12,15,18-Tetracosahexaenoyl Coenzyme A <-> 3(S)-Hydroxy-Tetracosa-6,9,12,15,18-All-Cis-Pentaenoyl Coenzyme A  (peroxisome)
   Genes: EHHADH
   Evidence: PMID 11734209

564. 3-Hydroxyacyl Coenzyme A Dehydrogenase (RE3156X), EC 1.1.1.35
   Nicotinamide Adenine Dinucleotide + 3(S)-Hydroxy-Tetracosa-6,9,12,15,18-All-Cis-Pentaenoyl Coenzyme A <-> Proton + Nicotinamide Adenine Dinucleotide - Reduced + 3-Oxo-All-Cis-6,9,12,15,18-Tetracosapentaenoyl Coenzyme A  (peroxisome)
   Genes: HSD17B4 or EHHADH
   Evidence: PMID 11734209

565. Long-Chain-Fatty-Acid- Coenzyme A Ligase (RE3160R), EC 6.2.1.3
   Adenosine Triphosphate + Coenzyme A + 6Z,9Z,12Z,15Z,18Z-Tetracosapentaenoic Acid -> Adenosine Monophosphate + Diphosphate + Tetracosa-6,9,12,15,18-All-Cis-Pentaenoyl Coenzyme A  (endoplasmic_reticulum)
   Genes: SLC27A2 or ACSL4 or ACSL3 or ACSL1 or ACSL5 or ACSL6
   Evidence: PMID 10479480, 9784915
   Note: IT - fixed proton

566. RE3185M, EC 1.3.99.3
   Flavin Adenine Dinucleotide Oxidized + 2(S),6-Dimethyl-Heptanoyl Coenzyme A <-> Flavin Adenine Dinucleotide Reduced + 2,6-Dimethyl-Trans-2-Heptenoyl Coenzyme A  (mitochondrion)
   Genes: ACADM or ACADL or ACADSB
   Evidence: PMID 10407780, 9469587, 9819701

567. Enoyl Coenzyme A Hydratase (RE3193M), EC 4.2.1.17
   Water + 2,6-Dimethyl-Trans-2-Heptenoyl Coenzyme A <-> 3(S)-Hydroxy-2(S),6-Dimethyl-Heptanoyl Coenzyme A  (mitochondrion)
   Genes: ECHS1 or HADHA or EHHADH or HADHB
   Evidence: PMID 10407780, 9469587, 9819701

568. 3-Hydroxyacyl Coenzyme A Dehydrogenase (RE3178M), EC 1.1.1.35
   Nicotinamide Adenine Dinucleotide + 3(S)-Hydroxy-2(S),6-Dimethyl-Heptanoyl Coenzyme A <-> Proton + Nicotinamide Adenine Dinucleotide - Reduced + 3-Oxo-(2S)-Methylisocapryloyl Coenzyme A  (mitochondrion)
   Genes: HADHA or HSD17B4 or EHHADH or HADH or HSD17B10 or HADHB
   Evidence: PMID 10407780, 9469587, 9819701

569. Acyl Coenzyme A Oxidase (RE3247M), EC 1.3.3.6
   Oxygen + 25(S)-Trihydroxycoprostanoyl Coenzyme A -> Hydrogen Peroxide + 3Alpha,7Alpha,12Alpha-Trihydroxy-5Beta-Cholest-24-Enoyl Coenzyme A  (mitochondrion)
   Genes: ACOX1
   Evidence: PMID 10709654

570. Acyl Coenzyme A Oxidase (RE3247X), EC 1.3.3.6
   Oxygen + 25(S)-Trihydroxycoprostanoyl Coenzyme A -> Hydrogen Peroxide + 3Alpha,7Alpha,12Alpha-Trihydroxy-5Beta-Cholest-24-Enoyl Coenzyme A  (peroxisome)
   Genes: ACOX3 or ACOX2 or ACOX1
   Evidence: PMID 10709654

571. Transport of 2-Methylcrotonoyl Coenzyme A into Cytosol (2MB2COAc)
   2-Methylcrotonoyl Coenzyme A [mitochondrion] <-> 2-Methylcrotonoyl Coenzyme A [cytoplasm]
   Genes: DBI
   Evidence: PMID 20511713, 11859412, 16908521, 8001684
   Note: acyl coA binding protein is localized in cytosol, nucelus, golgi, E.R., mitochondrial inter memebrane space. In mitochondria its released when the integrity of the organelle is compromised. It has wide role in lipid metabolism, also acts as a coA transporter between different cellular compartments. can transport accumulated acyl coAs from cutosol into mitochondria for beta oxidation or into cytosol for either transport into other compartemnts or for elliciting signalling cascades.

572. Production of Tiglylcarnitine (C51CPT1)
   L-Carnitine + 2-Methylcrotonoyl Coenzyme A <-> Coenzyme A + Tiglyl Carnitine  (cytoplasm)
   Genes: CPT1A or CPT1B or CPT1C
   Evidence: PMID 8930414, 14518824

573. Transport of Tiglyl Carnitine into the Extra Cellular Fluid (TIGCRNe)
   Tiglyl Carnitine [cytoplasm] -> Tiglyl Carnitine [extracellular]
   Evidence: PMID 20157782
   Note: beta keto thiolase deficiency, urine analysis shows high levels of tiglyl carnitine. Flushed out of the body and excreted in the urine.

574. Transport of (R)-3-Hydroxybutanoyl Coenzyme A into Cytosol (3HBCOARc)
   (R)-3-Hydroxybutanoyl Coenzyme A [mitochondrion] <-> (R)-3-Hydroxybutanoyl Coenzyme A [cytoplasm]
   Genes: DBI
   Evidence: PMID 20511713, 11859412, 16908521, 8001684
   Note: acyl coA binding protein is localized in cytosol, nucelus, golgi, E.R., mitochondrial inter memebrane space. In mitochondria its released when the integrity of the organelle is compromised. It has wide role in lipid metabolism, also acts as a coA transporter between different cellular compartments. can transport accumulated acyl coAs from cutosol into mitochondria for beta oxidation or into cytosol for either transport into other compartemnts or for elliciting signalling cascades.

575. Production of 3-Hydroxybytyryl Carnitinec (C4OHc)
   L-Carnitine + (R)-3-Hydroxybutanoyl Coenzyme A <-> Coenzyme A + 3-Hydroxy Butyryl Carnitine  (cytoplasm)
   Genes: CPT1A or CPT1B or CPT1C
   Evidence: PMID 17442642

576. Transport of 3-Hydroxy Butyryl Carnitine into Extra Cellular Space (BCRNe)
   3-Hydroxy Butyryl Carnitine [cytoplasm] -> 3-Hydroxy Butyryl Carnitine [extracellular]
   Evidence: PMID 20157782, 11489939
   Note: mitochondrial aceto acetyl coA thiolase deficiency, high levels of 3-hydroxy butyryl carnitine in urine. In SCHAD high blood levels of 3-hydroxy butyryl carnitine.

577. Transport of Decanoate (N-C10:0) by Diffusion (DCATDc)
   Decanoate (N-C10:0) [extracellular] <-> Decanoate (N-C10:0) [cytoplasm]
   Genes: SLC27A2
   Note: simple diffusion of fatty acids freely across membranes

578. Transport of Decanoate (N-C10:0) into the E.R. by Diffusion (DCATDr)
   Decanoate (N-C10:0) [cytoplasm] <-> Decanoate (N-C10:0) [endoplasmic_reticulum]
   Note: simple diffusion of fatty acids freely across membranes

579. Fatty Acid Omega Oxidation (Mc10->W-Ohmc10), Endoplasmatic Reticulum (FAOXMC10OHMC10r)
   Oxygen + Proton + Nicotinamide Adenine Dinucleotide Phosphate - Reduced + Decanoate (N-C10:0) -> Water + Nicotinamide Adenine Dinucleotide Phosphate + W-Hydroxydecanoicacid  (endoplasmic_reticulum)
   Genes: CYP4F2 and CYP4F3

580. Transport of W-Hydroxydecanoic Acid by Diffusion (OMHDEACIDTD)
   W-Hydroxydecanoicacid [endoplasmic_reticulum] <-> W-Hydroxydecanoicacid [cytoplasm]
   Evidence: PMID 10331655, 11478366
   Note: free fatty acids transported by simple diffusion, fatty acid transport proteins may be involved. Depends on the physiological concentration of these fatty acids.

581. Fatty Acid Omega Oxidation (W-Ohmc10->Dc10) (FAOXOHMC10DC10c)
   Water + 2 Nicotinamide Adenine Dinucleotide + W-Hydroxydecanoicacid -> 3 Proton + 2 Nicotinamide Adenine Dinucleotide - Reduced + Sebacicacid  (cytoplasm)
   Genes: ADH5 and ALDH3A2
   Note: The extra one proton was obtained in the product, from the aldehyde form of the omega-hydroxy decanoic acid (i.e. An intermediate not shown in this reaction). This was done in-order to balance the reaction and also to obtain the dicarboxylic form of the decanoic acid.

582. Activation of Sebacic Acidd (SEBACACT)
   Adenosine Triphosphate + Coenzyme A + Sebacicacid -> Adenosine Monophosphate + Diphosphate + Sebacoyl Coenzyme A  (cytoplasm)
   Note: dicarboxylic coa synthetase, origin and gene not known

583. Transport of Sebacic Acid into Cytosol (Diffusion) (SEBACIDtx)
   Sebacicacid [peroxisome] <-> Sebacicacid [cytoplasm]
   Note: simple diffusion of fatty acids freely across membranes

584. Absorption Or Uptake of 13-Docosenoic Acid into Cells (DOCO13EFATP)
   Adenosine Triphosphate [cytoplasm] + Coenzyme A [cytoplasm] + 13-Docosenoate [extracellular] -> Adenosine Monophosphate [cytoplasm] + Diphosphate [cytoplasm] + 13-Docosenoyl Coenzyme A [cytoplasm]
   Genes: SLC27A1 or SLC27A2 or SLC27A3 or SLC27A4 or SLC27A5 or SLC27A6
   Evidence: PMID 16868315, 17901542, 17495600
   Note: fatty acid transport proteins mediate the uptake of long and very long chain fatty acids. These transport proteins are widely distributed and thought to possess fatty acid activating properties. May requires other proteins also.

585. Uptake of Docosanoic Acid by Cells by Diffusion (DOCOSACTDe)
   Docosanoic Acid [extracellular] <-> Docosanoic Acid [cytoplasm]
   Evidence: PMID 10331655, 11478366
   Note: free fatty acids transported by simple diffusion, fatty acid transport proteins may be involved. Depends on the physiological concentration of these fatty acids.

586. Activation of Docosanoic Acid for Transport (DOCOSACT)
   Adenosine Triphosphate + Coenzyme A + Docosanoic Acid -> Adenosine Monophosphate + Diphosphate + Docosanoyl Coenzyme A  (cytoplasm)
   Genes: ACSBG1 or ACSBG2
   Evidence: PMID 16868315, 17762044
   Note: cytosolic long chain acyl coA synthatases, also found in E.R.

587. Carnitine O-Palmitoyltransferase (HMR_2702), EC 2.3.1.21
   Coenzyme A + Docosanoylcarnitine <-> L-Carnitine + Docosanoyl Coenzyme A  (cytoplasm)
   Genes: CPT1A or CPT1C or CPT1B

588. Carnitine O-Palmitoyltransferase (ADRNCPT1), EC 2.3.1.21
   Adrenoyl Coenzyme A + L-Carnitine <-> Coenzyme A + Ocosatetraenoylcarnitine  (cytoplasm)
   Genes: CPT1B or CPT1B or CPT1B or CPT1C or CPT1A or CPT1B

589. Transport into the Mitochondria (Carnitine) (ADRNCRNt)
   Ocosatetraenoylcarnitine [cytoplasm] <-> Ocosatetraenoylcarnitine [mitochondrion]
   Genes: SLC25A20 or SLC25A20

590. Production of Palmitoleoylcarnitine (C161CPT1), EC 2.3.1.21
   L-Carnitine + Palmitoleyl Coenzyme A <-> Coenzyme A + Palmitoleoyl-Carnitine  (cytoplasm)
   Genes: CPT1B or CPT1B or CPT1B or CPT1C or CPT1A or CPT1B

591. C161 Transport into the Mitochondria (C161CRNt)
   Palmitoleoyl-Carnitine [cytoplasm] <-> Palmitoleoyl-Carnitine [mitochondrion]
   Genes: SLC25A20

592. Carnitine O-Palmitoyltransferase (C161CPT12), EC 2.3.1.21
   L-Carnitine + Trans-Hexadec-2-Enoyl Coenzyme A <-> Coenzyme A + Trans-Hexadec-2-Enoyl Carnitine  (cytoplasm)
   Genes: CPT1C or CPT1B or CPT1B or CPT1B or CPT1A or CPT1B

593. C161 Transport into the Mitochondria (C161CRN2t)
   Trans-Hexadec-2-Enoyl Carnitine [cytoplasm] <-> Trans-Hexadec-2-Enoyl Carnitine [mitochondrion]
   Genes: SLC25A20

594. Carnitine O-Palmitoyltransferase (HMR_2633), EC 2.3.1.21
   L-Carnitine + 7Z-Hexadecenoyl Coenzyme A <-> Coenzyme A + Trans-Hexadec-2-Enoyl Carnitine  (cytoplasm)
   Genes: CPT1A or CPT1C or CPT1B

595. Carnitine C20:4 Transferase (C204CPT1), EC 2.3.1.21
   L-Carnitine + Arachidonoyl Coenzyme A <-> Coenzyme A + C20:4 Carnitine  (cytoplasm)
   Genes: CPT1A or CPT1B or CPT1B or CPT1B or CPT1B or CPT1C
   Evidence: PMID 1988962

596. Arachidonic Acid Transport into the Mitochondria (C204CRNt)
   C20:4 Carnitine [cytoplasm] <-> C20:4 Carnitine [mitochondrion]
   Genes: SLC25A20
   Evidence: PMID 14598172

597. Carnitine C22:6 Transferase (C226CPT1), EC 2.3.1.21
   L-Carnitine + Cervonyl Coenzyme A <-> Coenzyme A + Docosahexaenoylcarnitine  (cytoplasm)
   Genes: CPT1C or CPT1B or CPT1A or CPT1B or CPT1B or CPT1B
   Evidence: PMID 1988962

598. C226 Transport into the Mitochondria (C226CRNt)
   Docosahexaenoylcarnitine [cytoplasm] <-> Docosahexaenoylcarnitine [mitochondrion]
   Evidence: PMID 14598172

599. Carnitine O-Palmitoyltransferase (CLPNDCPT1), EC 2.3.1.21
   L-Carnitine + Docosa-7,10,13,16,19-All-Cis-Pentaenoyl Coenzyme A <-> Coenzyme A + 7Z,10Z,13Z,16Z,19Z-Docosapentaenoylcarnitine  (cytoplasm)
   Genes: CPT1B or CPT1B or CPT1B or CPT1C or CPT1A or CPT1B

600. Transport into the Mitochondria (Carnitine) (CLPNDCRNt)
   7Z,10Z,13Z,16Z,19Z-Docosapentaenoylcarnitine [cytoplasm] <-> 7Z,10Z,13Z,16Z,19Z-Docosapentaenoylcarnitine [mitochondrion]
   Genes: SLC25A20

601. Carnitine O-Acetyltransferase (CSNATr), EC 2.3.1.7
   Acetyl Coenzyme A + L-Carnitine <-> Coenzyme A + O-Acetylcarnitine  (cytoplasm)
   Genes: CRAT
   Evidence: PMID 11257506, 7829107

602. Carnitine O-Palmitoyltransferase (DCSPTN1CPT1), EC 2.3.1.21
   L-Carnitine + (4Z,7Z,10Z,13Z,16Z)-Docosapentaenoyl Coenzyme A <-> Coenzyme A + 4Z,7Z,10Z,13Z,16Z-Docosapentaenoylcarnitine  (cytoplasm)
   Genes: CPT1B or CPT1B or CPT1B or CPT1C or CPT1A or CPT1B

603. Transport into the Mitochondria (Carnitine) (DCSPTN1CRNt)
   4Z,7Z,10Z,13Z,16Z-Docosapentaenoylcarnitine [cytoplasm] <-> 4Z,7Z,10Z,13Z,16Z-Docosapentaenoylcarnitine [mitochondrion]
   Genes: SLC25A20

604. Dmnoncoacrncpt1 (DMNONCOACRNCPT1), EC 1.5.99.2
   L-Carnitine + 4,8 Dimethylnonanoyl Coenzyme A <-> Coenzyme A + 4,8-Dimethylnonanoyl Carnitine  (cytoplasm)
   Evidence: PMID 9299016, 9819701

605. Carnitine O-Palmitoyltransferase (EICOSTETCPT1), EC 2.3.1.21
   L-Carnitine + (8Z,11Z,14Z,17Z)-Eicosatetraenoyl Coenzyme A <-> Coenzyme A + 8Z,11Z,14Z,17Z-Eicosatetraenoylcarnitine  (cytoplasm)
   Genes: CPT1B or CPT1B or CPT1B or CPT1C or CPT1A or CPT1B

606. Transport of 8Z,11Z,14Z,17Z-Eicosatetraenoylcarnitine, Mitochondrial (EICOSTETCRNt)
   8Z,11Z,14Z,17Z-Eicosatetraenoylcarnitine [cytoplasm] <-> 8Z,11Z,14Z,17Z-Eicosatetraenoylcarnitine [mitochondrion]
   Genes: SLC25A20

607. Carnitine O-Palmitoyltransferase (ELAIDCPT1), EC 2.3.1.21
   L-Carnitine + (2E)-Octadecenoyl Coenzyme A <-> Coenzyme A + Elaidic carnitine  (cytoplasm)
   Genes: CPT1B or CPT1B or CPT1B or CPT1C or CPT1A or CPT1B

608. Transport of (9E)-Octadecenoylcarnitine, Mitochondrial (ELAIDCRNt)
   Elaidic carnitine [cytoplasm] <-> Elaidic carnitine [mitochondrion]
   Genes: SLC25A20

609. Carnitine O-Palmitoyltransferase (HMR_2666), EC 2.3.1.21
   L-Carnitine + 9E-Octadecenoic Acid <-> Coenzyme A + Elaidic carnitine  (cytoplasm)
   Genes: CPT1A or CPT1C or CPT1B

610. Carnitine Fatty-Acyl Transferase (HPDCACRNCPT1), EC 2.3.1.21
   L-Carnitine + Heptadecanoyl Coenzyme A <-> Coenzyme A + Heptadecanoylcarnitine  (cytoplasm)
   Genes: CPT1B or CPT1B or CPT1A or CPT1C or CPT1B
   Evidence: PMID 1988962

611. Heptadecanoate Transport into the Mitochondria (HPDCACRNt)
   Heptadecanoylcarnitine [cytoplasm] <-> Heptadecanoylcarnitine [mitochondrion]
   Genes: SLC25A20
   Evidence: PMID 14598172

612. Carnitine O-Palmitoyltransferase (LNELDCCPT1), EC 2.3.1.21
   L-Carnitine + (6Z,9Z)-Octadecadienoyl Coenzyme A <-> Coenzyme A + 6Z,9Z-Octadecadienoylcarnitine  (cytoplasm)
   Genes: CPT1B or CPT1B or CPT1B or CPT1C or CPT1A or CPT1B

613. Transport into the Mitochondria (Carnitine) (LNELDCCRNt)
   6Z,9Z-Octadecadienoylcarnitine [cytoplasm] <-> 6Z,9Z-Octadecadienoylcarnitine [mitochondrion]
   Genes: SLC25A20

614. Carnitine O-Palmitoyltransferase (LNLCCPT1), EC 2.3.1.21
   L-Carnitine + Linoleic Coenzyme A <-> Coenzyme A + Linoleyl Carnitine  (cytoplasm)
   Genes: CPT1B or CPT1B or CPT1B or CPT1C or CPT1A or CPT1B

615. Transport into the Mitochondria (Carnitine) (LNLCCRNt)
   Linoleyl Carnitine [cytoplasm] <-> Linoleyl Carnitine [mitochondrion]
   Genes: SLC25A20

616. Carnitine O-Palmitoyltransferase (LNLNCACPT1), EC 2.3.1.21
   L-Carnitine + Alpha-Linolenoyl Coenzyme A <-> Coenzyme A + Alpha-Linolenyl Carnitine  (cytoplasm)
   Genes: CPT1B or CPT1B or CPT1B or CPT1C or CPT1A or CPT1B

617. Transport into the Mitochondria (Carnitine) (LNLNCACRNt)
   Alpha-Linolenyl Carnitine [cytoplasm] <-> Alpha-Linolenyl Carnitine [mitochondrion]
   Genes: SLC25A20

618. Carnitine O-Palmitoyltransferase (LNLNCGCPT1), EC 2.3.1.21
   L-Carnitine + Gamma-Linolenoyl Coenzyme A <-> Coenzyme A + Gamma-Linolenoylcarnitine  (cytoplasm)
   Genes: CPT1B or CPT1B or CPT1B or CPT1C or CPT1A or CPT1B

619. Transport into the Mitochondria (Carnitine) (LNLNCGCRNt)
   Gamma-Linolenoylcarnitine [cytoplasm] <-> Gamma-Linolenoylcarnitine [mitochondrion]
   Genes: SLC25A20

620. Carnitine Fatty-Acyl Transferase (PTDCACRNCPT1), EC 2.3.1.21
   L-Carnitine + Pentadecanoyl Coenzyme A <-> Coenzyme A + Pentadecanoylcarnitine  (cytoplasm)
   Genes: CPT1B or CPT1B or CPT1B or CPT1A or CPT1C or CPT1B
   Evidence: PMID 1988962

621. Pentadecanoate Transport into the Mitochondria (PTDCACRNt)
   Pentadecanoylcarnitine [cytoplasm] <-> Pentadecanoylcarnitine [mitochondrion]
   Genes: SLC25A20
   Evidence: PMID 14598172

622. Carnitine Fatty-Acyl Transferase (RTOTAL3CRNCPT1), EC 2.3.1.21
   L-Carnitine + R Total 3 Coenzyme A <-> Coenzyme A + R Total 3 Carnitine  (cytoplasm)
   Genes: CPT1B or CPT1B or CPT1B or CPT1A or CPT1C or CPT1B
   Evidence: PMID 1988962

623. R Group Transport into the Mitochondria (RTOTAL3CRNt)
   R Total 3 Carnitine [cytoplasm] <-> R Total 3 Carnitine [mitochondrion]
   Genes: SLC25A20
   Evidence: PMID 14598172

624. Carnitine O-Palmitoyltransferase (STRDNCCPT1), EC 2.3.1.21
   L-Carnitine + Stearidonoyl Coenzyme A <-> Coenzyme A + 6Z,9Z,12Z,15Z-Octadecatetraenoylcarnitine  (cytoplasm)
   Genes: CPT1B or CPT1B or CPT1B or CPT1C or CPT1A or CPT1B

625. Transport into the Mitochondria (Carnitine) (STRDNCCRNt)
   6Z,9Z,12Z,15Z-Octadecatetraenoylcarnitine [cytoplasm] <-> 6Z,9Z,12Z,15Z-Octadecatetraenoylcarnitine [mitochondrion]
   Genes: SLC25A20

626. Carnitine O-Palmitoyltransferase (TETPENT3CPT1), EC 2.3.1.21
   L-Carnitine + (9Z,12Z,15Z,18Z,21Z)-Tetracosapentaenoyl Coenzyme A <-> Coenzyme A + 9Z,12Z,15Z,18Z,21Z-Tetracosapentaenoylcarnitine  (cytoplasm)
   Genes: CPT1B or CPT1B or CPT1B or CPT1C or CPT1A or CPT1B

627. Transport into the Mitochondria (Carnitine) (TETPENT3CRNt)
   9Z,12Z,15Z,18Z,21Z-Tetracosapentaenoylcarnitine [cytoplasm] <-> 9Z,12Z,15Z,18Z,21Z-Tetracosapentaenoylcarnitine [mitochondrion]
   Genes: SLC25A20

628. Carnitine O-Palmitoyltransferase (TETPENT6CPT1), EC 2.3.1.21
   L-Carnitine + Tetracosa-6,9,12,15,18-All-Cis-Pentaenoyl Coenzyme A <-> Coenzyme A + 6Z,9Z,12Z,15Z,18Z-Tetracosapentaenoylcarnitine  (cytoplasm)
   Genes: CPT1B or CPT1B or CPT1B or CPT1C or CPT1A or CPT1B

629. Transport into the Mitochondria (Carnitine) (TETPENT6CRNt)
   6Z,9Z,12Z,15Z,18Z-Tetracosapentaenoylcarnitine [cytoplasm] <-> 6Z,9Z,12Z,15Z,18Z-Tetracosapentaenoylcarnitine [mitochondrion]
   Genes: SLC25A20

630. Carnitine O-Palmitoyltransferase (TETTET6CPT1), EC 2.3.1.21
   L-Carnitine + (9Z,12Z,15Z,18Z)-Tetracosatetraenoyl Coenzyme A <-> Coenzyme A + 9Z,12Z,15Z,18Z-Tetracosatetraenoylcarnitine  (cytoplasm)
   Genes: CPT1B or CPT1B or CPT1B or CPT1C or CPT1A or CPT1B

631. Transport into the Mitochondria (Carnitine) (TETTET6CRNt)
   9Z,12Z,15Z,18Z-Tetracosatetraenoylcarnitine [cytoplasm] <-> 9Z,12Z,15Z,18Z-Tetracosatetraenoylcarnitine [mitochondrion]
   Genes: SLC25A20

632. Carnitine O-Palmitoyltransferase (TMNDNCCPT1), EC 2.3.1.21
   L-Carnitine + Eicosa-5,8,11,14,17-All-Cis-Pentaenoyl Coenzyme A <-> Coenzyme A + 5Z,8Z,11Z,14Z,17Z-Eicosapentaenoylcarnitine  (cytoplasm)
   Genes: CPT1B or CPT1B or CPT1B or CPT1C or CPT1A or CPT1B

633. Transport into the Mitochondria (Carnitine) (TMNDNCCRNt)
   5Z,8Z,11Z,14Z,17Z-Eicosapentaenoylcarnitine [cytoplasm] <-> 5Z,8Z,11Z,14Z,17Z-Eicosapentaenoylcarnitine [mitochondrion]
   Genes: SLC25A20

634. Palmitoyl Coenzyme A:L-Carnitine O-Palmitoyltransferase (r0431), EC 2.3.1.21
   Proton + L-Carnitine + Malonyl Coenzyme A <-> Coenzyme A + Malonyl-Carnitin  (cytoplasm)
   Genes: CPT1A and CPT2
   Evidence: PMID 1735445, 1988962, 2355017, 6361812, 7892212

635. Production of Decanoylcarnitine (C100CPT1)
   L-Carnitine + Decanoyl Coenzyme A (N-C10:0 Coenzyme A) <-> Coenzyme A + Decanoyl Carnitine  (cytoplasm)
   Genes: CPT1A or CPT1B or CPT1C
   Evidence: PMID 18767270, 18075239

636. Transport of Decanoyl Carnitine into Extra Cellular Space (C10CRNe)
   Decanoyl Carnitine [cytoplasm] -> Decanoyl Carnitine [extracellular]
   Note: elevated in MCAD

637. Production of Decenoylcarnitine (C101CPT1)
   L-Carnitine + Decenoyl Coenzyme A <-> Coenzyme A + Decenoyl Carnitine  (cytoplasm)
   Genes: CPT1A or CPT1B or CPT1C
   Evidence: PMID 7551818

638. Transport of Decenoyl Carnitine into Extra Cellular Space (C101CRNe)
   Decenoyl Carnitine [cytoplasm] -> Decenoyl Carnitine [extracellular]
   Note: elevated in MCAD

639. Production of Decadienoylcarnitine (C102CPT1)
   L-Carnitine + Decadienoyl Coenzyme A <-> Coenzyme A + Decadienoyl Carnitine  (cytoplasm)
   Genes: CPT1A or CPT1B or CPT1C
   Evidence: PMID 19578400

640. Transport of Decadienoyl Carnitine into the Extra Cellular Space (DECDICRNe)
   Decadienoyl Carnitine [cytoplasm] -> Decadienoyl Carnitine [extracellular]
   Evidence: PMID 21215187
   Note: blood levels measured for evaluating carnitine nutritional status and fatty acid and organic acid disorders

641. Production of Dodecanoylcarnitine (C120CPT1)
   L-Carnitine + Lauroyl Coenzyme A <-> Coenzyme A + Lauroyl Carnitine  (cytoplasm)
   Genes: CPT1A or CPT1B or CPT1C
   Evidence: PMID 12828998, 9498103, 3955080

642. Transport of Lauroyl Carnitine into Extra Cellular Space (DDECCRNe)
   Lauroyl Carnitine [cytoplasm] -> Lauroyl Carnitine [extracellular]
   Evidence: PMID 12828998, 9498103

643. Production of Dodecenoylcarnitine (C121CPT1)
   L-Carnitine + Trans-Dodec-2-Enoyl Coenzyme A <-> Coenzyme A + Dodecenoyl Carnitine  (cytoplasm)
   Genes: CPT1A or CPT1B or CPT1C
   Evidence: PMID 18678604

644. Transport of Dodecenoyl Carnitine into Extra Cellular Space (DDECE1CRNe)
   Dodecenoyl Carnitine [cytoplasm] -> Dodecenoyl Carnitine [extracellular]
   Note: abnormal in carnitine uptake defect.

645. Production of Myristoylcarnitine (C140CPT1)
   L-Carnitine + Myristoyl Coenzyme A <-> Coenzyme A + Tetradecenoylcarnitine(5)  (cytoplasm)
   Genes: CPT1A or CPT1B or CPT1C
   Evidence: PMID 19137688, 15653102, 12403251

646. Transport into the Mitochondria (Carnitine) (TTDCRNt)
   Tetradecenoylcarnitine(5) [cytoplasm] <-> Tetradecenoylcarnitine(5) [mitochondrion]
   Genes: SLC25A20

647. Carnitine O-Palmitoyltransferase (HMR_2611), EC 2.3.1.21
   2 Proton + L-Carnitine + 9E-Tetradecenoyl Coenzyme A <-> Coenzyme A + Tetradecenoylcarnitine(5)  (cytoplasm)
   Genes: CPT1A or CPT1C or CPT1B

648. Production of Tetradecenoylcarnitine (C141CPT1)
   L-Carnitine + Tetradecenoyl Coenzyme A <-> Coenzyme A + Tetradecenoyl Carnitine  (cytoplasm)
   Genes: CPT1A or CPT1B or CPT1C
   Evidence: PMID 19327992, 18670371, 15466478, 11433098

649. Transport of Tetradecenoyl Carnitine into Extra Cellular Space (TETDECE1CRNe)
   Tetradecenoyl Carnitine [cytoplasm] -> Tetradecenoyl Carnitine [extracellular]
   Note: elevated in VLCAD

650. Production of Tetradecadienoylcarnitine (C142CPT1)
   L-Carnitine + Tetradecadienoyl Coenzyme A <-> Coenzyme A + Tetradecadienoyl Carnitine  (cytoplasm)
   Genes: CPT1A or CPT1B or CPT1C
   Evidence: PMID 11433098

651. Transport of Tetradecadienoyl Carnitine into Extra Cellular Space (TETDEC2CRNe)
   Tetradecadienoyl Carnitine [cytoplasm] -> Tetradecadienoyl Carnitine [extracellular]
   Note: elevated in VLCAD

652. Production of Hexadecanedioylcarnitine (C16DCc)
   L-Carnitine + Hexadecanedioyl Coenzyme A <-> Coenzyme A + Hexadecanedioic Acid Mono-L-Carnitine Ester  (cytoplasm)
   Genes: CPT1A or CPT1B or CPT1C
   Evidence: PMID 20173117

653. Transport of Hexadecanedioic Acid Mono-L-Carnitine Ester into Extra Cellular Space (C16DCe)
   Hexadecanedioic Acid Mono-L-Carnitine Ester [cytoplasm] -> Hexadecanedioic Acid Mono-L-Carnitine Ester [extracellular]
   Note: elevated in reyes syndrome

654. Production of Butyrylcarnitine (C40CPT1)
   L-Carnitine + Butanoyl Coenzyme A <-> Coenzyme A + Butyryl Carnitine  (cytoplasm)
   Genes: CPT1A or CPT1B or CPT1C
   Evidence: PMID 20591710, 18175080

655. Transport of Butyryl Carnitine into the Extra Cellular Space (C4CRNe)
   Butyryl Carnitine [cytoplasm] -> Butyryl Carnitine [extracellular]
   Note: elevated in SCAD, multiple coA dehydrogenase deficiency, GA-2, ethyl malonic encephalopathy, isobutyryl coa dehydrogenase deficiency, beta keto thiolase deficiency and formimino glutamic aciduria.

656. Production of Isovalerylcarnitine (C50CPT1)
   L-Carnitine + Isovaleryl Coenzyme A <-> Coenzyme A + Isovaleryl Carnitine  (cytoplasm)
   Genes: CPT1A or CPT1B or CPT1C
   Evidence: PMID 20807522, 20591710

657. Transport of Isovaleryl Carnitine into the Extra Cellular Space (IVCRNe)
   Isovaleryl Carnitine [cytoplasm] -> Isovaleryl Carnitine [extracellular]
   Note: elevated in beta kto thiolase deficiency, SCAD

658. Production of Ocetenoylcarnitine (C81CPT1)
   L-Carnitine + Octenoyl Coenzyme A <-> Coenzyme A + Octenoyl Carnitine  (cytoplasm)
   Genes: CPT1A or CPT1B or CPT1C

659. Transport of Octenoyl Carnitine into the Extra Cellular Space (C81CRNe)
   Octenoyl Carnitine [cytoplasm] -> Octenoyl Carnitine [extracellular]

660. Malonylcoa->Malonylcarnitine (FAOXC3DC)
   L-Carnitine + Malonyl Coenzyme A <-> Coenzyme A + Malonyl Carnitine  (cytoplasm)
   Genes: CPT1A or CPT1B or CPT1C
   Evidence: PMID 12651823, 18192268
   Note: due to deficiency of malonyl coA decarboxylase enzyme,malonyl coA cannot be converted back

661. Transport of Malonyl Carnitine into Extra Cellular Space (C3DCe)
   Malonyl Carnitine [cytoplasm] -> Malonyl Carnitine [extracellular]
   Note: elevated in malonyl coa carboxylase deficiency

662. Production of Glutaryl Carnitine (FAOXC5C5DCc)
   Proton + L-Carnitine + Glutaryl Coenzyme A <-> Coenzyme A + Glutaryl Carnitine  (cytoplasm)
   Genes: CPT1A or CPT1B or CPT1C
   Evidence: PMID 16602100
   Note: 1.2.4.2 is the E.C no.due to the absence of glutaryl coA dehydrogenase, glutaryl coA accumulates and combines with free carnitine forming glutaryl carnitine.C5DC then excreated in urine.

663. Transport of Glutaryl Carnitine into the Extra Cellular Fluid (C5DCe)
   Glutaryl Carnitine [cytoplasm] -> Glutaryl Carnitine [extracellular]
   Note: elevated in GA-1

664. (3-Hydroxyisovalerylcoa->3-Hydroxyisovalerylcarnitine) (FAOXC5OHc)
   L-Carnitine + 3-Hydroxyisovaleryl Coenzyme A <-> Coenzyme A + 3-Hydroxy-Isovaleryl Carnitine  (cytoplasm)
   Genes: CPT1A or CPT1B or CPT1C
   Note: deficiency of 3-methylcrotonylcoa carboxylase.clinica chimica acta 240 (1995) 35-51

665. Transport of 3-Hydroxy-Isovaleryl Carnitine into Extra Cellular Space (HIVCRNe)
   3-Hydroxy-Isovaleryl Carnitine [cytoplasm] -> 3-Hydroxy-Isovaleryl Carnitine [extracellular]
   Note: elevated in beta keto thiolase deficiency, multiple carboxylase deficiency, MHBD, 3-MCC, HMGcoa lyase deficiency and methyl-glutaconyl hydratase deficiency.

666. Transport of 11-Octadecenoyl Carnitine into the Mitochondrial Matrix (OCD11COACPT1)
   L-Carnitine + 11-Octadecenoyl Coenzyme A <-> Coenzyme A + 11-Octadecenoyl Carnitine  (cytoplasm)
   Genes: CPT1A or CPT1B or CPT1C

667. Transport of 11-Octadecenoyl Carnitine into the Mitochondrial Matrix (OCD11CRNCACT)
   11-Octadecenoyl Carnitine [cytoplasm] <-> 11-Octadecenoyl Carnitine [mitochondrion]
   Genes: SLC25A20

668. Transport of Octadecenoyl Coenzyme A into Mitochondrial Matrix (OCTDECCPT1)
   L-Carnitine + Octadecenoyl Coenzyme A <-> Coenzyme A + Octadecenoyl Carnitine (Hypothetical, Position Of Double Bond Unknown)  (cytoplasm)
   Genes: CPT1A or CPT1B or CPT1C

669. Transport of Octadecenoyl Coenzyme A into Mitochondrial Matrix (OCTDECCACT)
   Octadecenoyl Carnitine (Hypothetical, Position Of Double Bond Unknown) [cytoplasm] <-> Octadecenoyl Carnitine (Hypothetical, Position Of Double Bond Unknown) [mitochondrion]
   Genes: SLC25A20

670. Carnitine O-Palmitoyltransferase (HMR_2602), EC 2.3.1.21
   Coenzyme A + Dodecanoylcarnitine <-> L-Carnitine + Lauroyl Coenzyme A  (cytoplasm)
   Genes: CPT1A or CPT1C or CPT1B

671. Carnitine O-Palmitoyltransferase (HMR_2608), EC 2.3.1.21
   Coenzyme A + Tetradecanoylcarnitine <-> L-Carnitine + Myristoyl Coenzyme A  (cytoplasm)
   Genes: CPT1A or CPT1C or CPT1B

672. Carnitine O-Palmitoyltransferase (HMR_2620), EC 2.3.1.21
   L-Carnitine + 5Z-Tetradecenoyl Coenzyme A <-> Coenzyme A + Tetradecenoylcarnitine(9)  (cytoplasm)
   Genes: CPT1A or CPT1C or CPT1B

673. Carnitine O-Palmitoyltransferase (HMR_2648), EC 2.3.1.21
   L-Carnitine + 10Z-Heptadecenoyl Coenzyme A <-> Coenzyme A + Heptadecenoylcarnitine(7)  (cytoplasm)
   Genes: CPT1A or CPT1C or CPT1B

674. Carnitine O-Palmitoyltransferase (HMR_2651), EC 2.3.1.21
   L-Carnitine + 9Z-Heptadecenoyl Coenzyme A <-> Coenzyme A + Heptadecenoylcarnitine(8)  (cytoplasm)
   Genes: CPT1A or CPT1C or CPT1B

675. Carnitine O-Palmitoyltransferase (HMR_2660), EC 2.3.1.21
   Coenzyme A + Octadecenoylcarnitine(7) <-> L-Carnitine + 11Z-Octadecenoyl Coenzyme A  (cytoplasm)
   Genes: CPT1A or CPT1C or CPT1B

676. Carnitine O-Palmitoyltransferase (HMR_2669), EC 2.3.1.21
   L-Carnitine + 7Z-Octadecenoyl Coenzyme A <-> Coenzyme A + Octadecenoylcarnitine(11)  (cytoplasm)
   Genes: CPT1A or CPT1C or CPT1B

677. Carnitine O-Palmitoyltransferase (HMR_2675), EC 2.3.1.21
   Coenzyme A + Nonadecanoylcarnitine <-> L-Carnitine + Nonadecanoyl Coenzyme A  (cytoplasm)
   Genes: CPT1A or CPT1C or CPT1B

678. Palmitoyl Coenzyme A Hydrolase (HMR_0280), EC 3.1.2.2
   Water + Nonadecanoyl Coenzyme A -> Proton + Coenzyme A + Nonadecanoic Acid  (cytoplasm)
   Genes: ACOT7 or ACOT2 or BAAT or ACOT4 or ACOT1 or ACOT6 or LOC344967

679. Carnitine O-Palmitoyltransferase (HMR_2681), EC 2.3.1.21
   L-Carnitine + 13Z-Eicosenoyl Coenzyme A <-> Coenzyme A + Eicosenoylcarnitine(7)  (cytoplasm)
   Genes: CPT1A or CPT1C or CPT1B

680. Carnitine O-Palmitoyltransferase (HMR_2684), EC 2.3.1.21
   L-Carnitine + 11Z-Eicosenoyl Coenzyme A <-> Coenzyme A + Eicosenoylcarnitine(9)  (cytoplasm)
   Genes: CPT1A or CPT1C or CPT1B

681. Carnitine O-Palmitoyltransferase (HMR_2687), EC 2.3.1.21
   L-Carnitine + 9Z-Eicosenoyl Coenzyme A <-> Coenzyme A + Eicosenoylcarnitine(11)  (cytoplasm)
   Genes: CPT1A or CPT1C or CPT1B

682. Carnitine O-Palmitoyltransferase (HMR_2690), EC 2.3.1.21
   L-Carnitine + 8Z,11Z-Eicosadienoyl Coenzyme A <-> Coenzyme A + 8Z,11Z-Eicosadienoylcarnitine  (cytoplasm)
   Genes: CPT1A or CPT1C or CPT1B

683. Carnitine O-Palmitoyltransferase (HMR_2693), EC 2.3.1.21
   L-Carnitine + 5Z,8Z,11Z-Eicosatrienoyl Coenzyme A <-> Coenzyme A + 5Z,8Z,11Z-Eicosatrienoylcarnitine  (cytoplasm)
   Genes: CPT1A or CPT1C or CPT1B

684. Carnitine O-Palmitoyltransferase (HMR_2699), EC 2.3.1.21
   Coenzyme A + Heneicosanoylcarnitine <-> L-Carnitine + Heneicosanoyl Coenzyme A  (cytoplasm)
   Genes: CPT1A or CPT1C or CPT1B

685. Palmitoyl Coenzyme A Hydrolase (HMR_0310), EC 3.1.2.2
   Water + Heneicosanoyl Coenzyme A -> Proton + Coenzyme A + Heneicosanoic Acid  (cytoplasm)
   Genes: ACOT7 or ACOT2 or BAAT or ACOT4 or ACOT1 or ACOT6 or LOC344967

686. Carnitine O-Palmitoyltransferase (HMR_2705), EC 2.3.1.21
   L-Carnitine + Docosenoyl Coenzyme A <-> Coenzyme A + Docosenoylcarnitine  (cytoplasm)
   Genes: CPT1A or CPT1C or CPT1B

687. Carnitine O-Palmitoyltransferase (HMR_2708), EC 2.3.1.21
   L-Carnitine + 11Z-Docosenoyl Coenzyme A <-> Coenzyme A + Docosenoylcarnitine(11)  (cytoplasm)
   Genes: CPT1A or CPT1C or CPT1B

688. Carnitine O-Palmitoyltransferase (HMR_2711), EC 2.3.1.21
   Coenzyme A + Octadecatrienoylcarnitine <-> L-Carnitine + Alpha-Linolenoyl Coenzyme A  (cytoplasm)
   Genes: CPT1A or CPT1C or CPT1B

689. Carnitine O-Palmitoyltransferase (HMR_2733), EC 2.3.1.21
   L-Carnitine + 11Z,14Z,17Z-Eicosatrienoyl Coenzyme A <-> Coenzyme A + 11Z,14Z,17Z-Eicosatrienoylcarnitine  (cytoplasm)
   Genes: CPT1A or CPT1C or CPT1B

690. Carnitine O-Palmitoyltransferase (HMR_2736), EC 2.3.1.21
   L-Carnitine + 13Z,16Z,19Z-Docosatrienoyl Coenzyme A <-> Coenzyme A + 13Z,16Z,19Z-Docosatrienoylcarnitine  (cytoplasm)
   Genes: CPT1A or CPT1C or CPT1B

691. Carnitine O-Palmitoyltransferase (HMR_2739), EC 2.3.1.21
   L-Carnitine + 10Z,13Z,16Z,19Z-Docosatetraenoyl Coenzyme A <-> Coenzyme A + 10Z,13Z,16Z,19Z-Docosatetraenoylcarnitine  (cytoplasm)
   Genes: CPT1A or CPT1C or CPT1B

692. Carnitine O-Palmitoyltransferase (HMR_2768), EC 2.3.1.21
   L-Carnitine + (11Z,14Z)-Icosadienoyl Coenzyme A <-> Coenzyme A + 11Z,14Z-Eicosadienoylcarnitine  (cytoplasm)
   Genes: CPT1A or CPT1C or CPT1B

693. Carnitine O-Palmitoyltransferase (HMR_2771), EC 2.3.1.21
   L-Carnitine + 13Z,16Z-Docosadienoyl Coenzyme A <-> Proton + Coenzyme A + 13Z,16Z-Docosadienoylcarnitine  (cytoplasm)
   Genes: CPT1A or CPT1C or CPT1B

694. Palmitoyl Coenzyme A Hydrolase (HMR_0350), EC 3.1.2.2
   Water + Alpha-Linolenoyl Coenzyme A -> Proton + Coenzyme A + Alpha-Linolenate  (cytoplasm)
   Genes: ACOT7 or ACOT2 or BAAT or ACOT4 or ACOT1 or ACOT6 or LOC344967

695. Fatty-Acid- Coenzyme A Ligase (FACOAL1832), EC 6.2.1.3
   Adenosine Triphosphate + Coenzyme A + Alpha-Linolenate -> Adenosine Monophosphate + Diphosphate + Alpha-Linolenoyl Coenzyme A  (cytoplasm)
   Genes: ACSL1
   Evidence: PMID 15292367

696. Palmitoyl Coenzyme A Hydrolase (HMR_0260), EC 3.1.2.2
   Water + 11Z-Octadecenoyl Coenzyme A -> Proton + Coenzyme A + Vaccenic Acid  (cytoplasm)
   Genes: ACOT7 or ACOT2 or BAAT or ACOT4 or ACOT1 or ACOT6 or LOC344967

697. Fatty-Acid- Coenzyme A Ligase (FACOAL1812), EC 6.2.1.3
   Adenosine Triphosphate + Coenzyme A + Vaccenic Acid -> Adenosine Monophosphate + Diphosphate + 11-Octadecenoyl Coenzyme A  (cytoplasm)
   Genes: ACSL1
   Evidence: PMID 15292367

698. Palmitoyl Coenzyme A Hydrolase (HMR_0197), EC 3.1.2.2
   Water + Myristoyl Coenzyme A -> Proton + Coenzyme A + Tetradecanoic Acid  (cytoplasm)
   Genes: ACOT7 or ACOT2 or BAAT or ACOT4 or ACOT1 or ACOT6 or LOC344967

699. Fatty-Acid- Coenzyme A Ligase (Tetradecanoate) (FACOAL140i), EC 6.2.1.3
   Adenosine Triphosphate + Coenzyme A + Tetradecanoic Acid -> Adenosine Monophosphate + Diphosphate + Myristoyl Coenzyme A  (cytoplasm)
   Genes: ACSL3

700. Palmitoyl Coenzyme A Hydrolase (HMR_0189), EC 3.1.2.2
   Water + Lauroyl Coenzyme A -> Proton + Coenzyme A + Dodecanoic Acid  (cytoplasm)
   Genes: ACOT7 or ACOT2 or BAAT or ACOT4 or ACOT1 or ACOT6 or LOC344967